Cardiolipin Biosynthesis CL(i-13:0/i-14:0/i-19:0/i-16:0) (SMP0057783, PW058708)

Organism: Homo sapiens
Category: Disease

Reactions and transport:
1. NADH + Dihydroxyacetone phosphate + Hydrogen Ion => NAD + Glycerol 3-phosphate; enzyme: Glycerol-3-phosphate dehydrogenase [NAD(+)], cytoplasmic (GPD1)
2. Isotridecanoyl-CoA + Glycerol 3-phosphate => Coenzyme A + LPA(i-13:0/0:0); enzyme: Glycerol-3-phosphate acyltransferase 1, mitochondrial (GPAM)
3. LPA(i-13:0/0:0) + Isotetradecanoyl-CoA => Coenzyme A + PA(i-13:0/i-14:0); enzyme: 1-acyl-sn-glycerol-3-phosphate acyltransferase epsilon (AGPAT5)
4. Cytidine triphosphate + PA(i-13:0/i-14:0) => CDP-DG(i-13:0/i-14:0) + Pyrophosphate; enzyme: Phosphatidate cytidylyltransferase 2 (CDS2); EC 2.7.7.41
5. CDP-DG(i-13:0/i-14:0) + Glycerol 3-phosphate => Cytidine monophosphate + PGP(i-13:0/i-14:0); enzyme: CDP-diacylglycerol--glycerol-3-phosphate 3-phosphatidyltransferase, mitochondrial (PGS1); EC 2.7.8.5
6. Water + PGP(i-13:0/i-14:0) => Phosphate + PG(i-13:0/i-14:0); enzyme: Phosphatidylglycerophosphatase and protein-tyrosine phosphatase 1 (PTPMT1)
7. CDP-DG(i-19:0/i-16:0) + PG(i-13:0/i-14:0) => Cytidine monophosphate + CL(i-13:0/i-14:0/i-19:0/i-16:0); enzyme: Cardiolipin synthase (CRLS1)

Linked pathways:
Glycolysis via Dihydroxyacetone phosphate

Proteins:
Phosphatidate cytidylyltransferase 2 (CDS2, O95674); Cardiolipin synthase (CRLS1, Q9UJA2); CDP-diacylglycerol--glycerol-3-phosphate 3-phosphatidyltransferase, mitochondrial (PGS1, Q32NB8); Glycerol-3-phosphate acyltransferase 1, mitochondrial (GPAM, Q9HCL2); Glycerol-3-phosphate dehydrogenase [NAD(+)], cytoplasmic (GPD1, P21695); Phosphatidylglycerophosphatase and protein-tyrosine phosphatase 1 (PTPMT1, Q8WUK0); 1-acyl-sn-glycerol-3-phosphate acyltransferase epsilon (AGPAT5, Q9NUQ2)

Metabolites:
CDP-DG(i-13:0/i-14:0); CDP-DG(i-19:0/i-16:0); CL(i-13:0/i-14:0/i-19:0/i-16:0); Coenzyme A; Cytidine monophosphate; Cytidine triphosphate; Dihydroxyacetone phosphate; Glycerol 3-phosphate; Hydrogen Ion; Isotetradecanoyl-CoA; Isotridecanoyl-CoA; LPA(i-13:0/0:0); NAD; NADH; PA(i-13:0/i-14:0); PG(i-13:0/i-14:0); PGP(i-13:0/i-14:0); Phosphate; Pyrophosphate; Water

Description:
Cardiolipin (CL) is an important component of the inner mitochondrial membrane where it constitutes about 20% of the total lipid composition. It is essential for the optimal function of numerous enzymes that are involved in mitochondrial energy metabolism. (Wikipedia) Cardiolipin biosynthesis occurs mainly in the mitochondria, but there also exists an alternative synthesis route for CDP-diacylglycerol that takes place in the endoplasmic reticulum. This second route may supplement this pathway. All membrane-localized enzymes are coloured dark green in the image. First, dihydroxyacetone phosphate (or glycerone phosphate) from glycolysis is used by the cytosolic enzyme glycerol-3-phosphate dehydrogenase [NAD(+)] to synthesize sn-glycerol 3-phosphate. Second, the mitochondrial outer membrane enzyme glycerol-3-phosphate acyltransferase esterifies an acyl-group to the sn-1 position of sn-glycerol 3-phosphate to form 1-acyl-sn-glycerol 3-phosphate (lysophosphatidic acid or LPA). Third, the enzyme 1-acyl-sn-glycerol-3-phosphate acyltransferase converts LPA into phosphatidic acid (PA or 1,2-diacyl-sn-glycerol 3-phosphate) by esterifying an acyl-group to the sn-2 position of the glycerol backbone. PA is then transferred to the inner mitochondrial membrane to continue cardiolipin synthesis. Fourth, magnesium-dependent phosphatidate cytidylyltransferase catalyzes the conversion of PA into CDP-diacylglycerol. Fifth, CDP-diacylglycerol--glycerol-3-phosphate 3-phosphatidyltransferase synthesizes phosphatidylglycerophosphate (PGP). Sixth, phosphatidylglycerophosphatase and protein-tyrosine phosphatase dephosphorylates PGP to form phosphatidylglycerol (PG). Last, cardiolipin synthase catalyzes the synthesis of cardiolipin by transferring a phosphatidyl group from a second CDP-diacylglycerol to PG. It requires a divalent metal cation cofactor. Newly synthesized cardiolipins undergo remodeling, a process carried out by the enzyme tafazzin. A mutated tafazzin gene disrupts this post-synthetic remodeling and causes Barth syndrome (BTHS), an X-linked human disease (PMID: 16973164). BTHS patients seem to lack acyl specificity and consequently, many potential cardiolipin species can exist (PMID: 16226238).

References:
PMID 16678169, PMID 21173190, PMID 22409430, PMID 18238778, PMID 16460752, PMID 24549054, PMID 7772607, PMID 14702039, PMID 17974005